Metabolic pathways - Salmonella enterica subsp. enterica serovar Enteritidis EC20090332 (part 10 of 10)
KEGG pathway senv01100
Organism: Salmonella enterica subsp. enterica serovar Enteritidis EC20090332 (Prokaryotes > Bacteria > Enterobacteria > Salmonella)
Projected from a reference pathway through KEGG orthologs, so not all of it need apply to this organism.

Further reactions:
- Nicotinamide-beta-riboside <=> Nicotinamide D-ribonucleotide. ATP + Nicotinamide-beta-riboside <=> ADP + Nicotinamide D-ribonucleotide (R02324, EC 2.7.1.22). Catalysed by HTH-type transcriptional regulator, transcriptional repressor of NAD biosynthesis genes: AU39_22420.
- Propane-1,2-diol <=> Propanal. Propane-1,2-diol <=> Propanal + H2O (R02376, EC 4.2.1.28). Catalysed by propanediol dehydratase large subunit: pduC (AU39_10295); propanediol dehydratase medium subunit: pduD (AU39_10300); propanediol dehydratase small subunit: pduE (AU39_10305).
- Propane-1-ol <=> Propanal. Propane-1-ol + NAD+ <=> Propanal + NADH + H+ (R02377, EC 1.1.1.202). Catalysed by 1-propanol dehydrogenase: AU39_10355.
- L-Rhamnose <=> L-Rhamnulose (R02437, EC 5.3.1.14). Catalysed by L-rhamnose isomerase: AU39_19865.
- L-Rhamnulose <=> L-Rhamnulose 1-phosphate. ATP + L-Rhamnulose <=> ADP + L-Rhamnulose 1-phosphate (R03014, EC 2.7.1.5). Catalysed by rhamnulokinase: AU39_19870.
- L-Rhamnulose 1-phosphate <=> Glycerone phosphate. L-Rhamnulose 1-phosphate <=> Glycerone phosphate + (S)-Lactaldehyde (R02263, EC 4.1.2.19). Catalysed by rhamnulose-1-phosphate aldolase: AU39_19860.
- L-Rhamnonate <=> 2-Dehydro-3-deoxy-L-rhamnonate. L-Rhamnonate <=> 2-Dehydro-3-deoxy-L-rhamnonate + H2O (R03774, EC 4.2.1.90). Catalysed by L-rhamnonate dehydratase: AU39_11500.
- 2-Dehydro-3-deoxy-L-rhamnonate <=> (S)-Lactaldehyde. 2-Dehydro-3-deoxy-L-rhamnonate <=> (S)-Lactaldehyde + Pyruvate (R02261, EC 4.1.2.53). Catalysed by 2-dehydro-3-deoxy-L-rhamnonate aldolase: AU39_11490.
- Deoxycytidine <=> Deoxyuridine. Deoxycytidine + H2O <=> Deoxyuridine + Ammonia (R02485, EC 3.5.4.5). Catalysed by cytidine deaminase: AU39_11010.
- Deoxyuridine <=> dUMP. ATP + Deoxyuridine <=> ADP + dUMP (R02099, EC 2.7.1.21). Catalysed by thymidine kinase: AU39_06620.
- Deoxyuridine <=> dUMP. dUMP + H2O <=> Deoxyuridine + Orthophosphate (R02102, EC 3.1.3.5, 3.1.3.89, 3.1.3.-). Catalysed by 5'-nucleotidase: AU39_03325; 5'/3'-nucleotidase: surE; 5'-deoxynucleotidase: AU39_11710; pyrimidine 5'-nucleotidase: AU39_22335; 5'-nucleotidase / UDP-sugar diphosphatase: ushA.
- Deoxyuridine <=> Uracil. Deoxyuridine + Orthophosphate <=> Uracil + 2-Deoxy-D-ribose 1-phosphate (R02484, EC 2.4.2.3, 2.4.2.4, 2.4.2.1). Catalysed by uridine phosphorylase: AU39_19470; thymidine phosphorylase: AU39_22380; purine-nucleoside phosphorylase: AU39_12200; purine-nucleoside phosphorylase: deoD.
- (R)-Lactaldehyde <=> Methylglyoxal. (R)-Lactaldehyde + NAD+ <=> Methylglyoxal + NADH + H+ (R02527, EC 1.1.1.79). Catalysed by glyoxylate/hydroxypyruvate reductase: ghrA.
- (R)-S-Lactoylglutathione <=> Methylglyoxal. (R)-S-Lactoylglutathione <=> Glutathione + Methylglyoxal (R02530, EC 4.4.1.5). Catalysed by lactoylglutathione lyase: AU39_08355.
- Mannitol <=> D-Mannitol 1-phosphate. Protein N(pi)-phospho-L-histidine + Mannitol <=> Protein histidine + D-Mannitol 1-phosphate (R02704, EC 2.7.1.197). Catalysed by mannitol PTS system EIICBA or EIICB component: AU39_18110.
- beta-D-Fructose 6-phosphate <=> alpha-D-Glucose 6-phosphate. alpha-D-Glucose 6-phosphate <=> beta-D-Fructose 6-phosphate (R02740, EC 5.3.1.9). Catalysed by glucose-6-phosphate isomerase: pgi.
- 2-Deoxy-D-ribose 1-phosphate <=> 2-Deoxy-D-ribose 5-phosphate (R02749, EC 5.4.2.7). Catalysed by phosphopentomutase: AU39_22385.
- 2-Deoxy-D-ribose 5-phosphate <=> D-Glyceraldehyde 3-phosphate. 2-Deoxy-D-ribose 5-phosphate <=> D-Glyceraldehyde 3-phosphate + Acetaldehyde (R01066, EC 4.1.2.4). Catalysed by deoxyribose-phosphate aldolase: AU39_22375.
- 2-Deoxy-D-ribose 5-phosphate <=> Deoxyribose. 2-Deoxy-D-ribose 5-phosphate + ADP <=> Deoxyribose + ATP (R02750, EC 2.7.1.15, 2.7.1.229). Catalysed by ribokinase: AU39_18620, AU39_19080.
- 3-Oxoacyl-[acyl-carrier protein] <=> (3R)-3-Hydroxyacyl-[acyl-carrier protein]. (3R)-3-Hydroxyacyl-[acyl-carrier protein] + NADP+ <=> 3-Oxoacyl-[acyl-carrier protein] + NADPH + H+ (R02767, EC 1.1.1.100). Catalysed by 3-oxoacyl-[acyl-carrier protein] reductase: fabG.
- (3R)-3-Hydroxyacyl-[acyl-carrier protein] <=> trans-2,3-Dehydroacyl-[acyl-carrier protein]. (3R)-3-Hydroxyacyl-[acyl-carrier protein] <=> trans-2,3-Dehydroacyl-[acyl-carrier protein] + H2O (R10208, EC 4.2.1.59). Catalysed by 3-hydroxyacyl-[acyl-carrier protein] dehydratase / trans-2-decenoyl-[acyl-carrier protein] isomerase: AU39_04805; 3-hydroxyacyl-[acyl-carrier-protein] dehydratase: AU39_01160.
- UDP-N-acetylmuramoyl-L-alanine <=> UDP-N-acetylmuramoyl-L-alanyl-D-glutamate. ATP + UDP-N-acetylmuramoyl-L-alanine + D-Glutamate <=> ADP + Orthophosphate + UDP-N-acetylmuramoyl-L-alanyl-D-glutamate (R02783, EC 6.3.2.9). Catalysed by UDP-N-acetylmuramoylalanine--D-glutamate ligase: murD (AU39_00630).
- UDP-N-acetylmuramoyl-L-alanyl-gamma-D-glutamyl-L-lysine <=> UDPMurNAc(oyl-L-Ala-D-gamma-Glu-L-Lys-D-Ala-D-Ala). ATP + UDP-N-acetylmuramoyl-L-alanyl-gamma-D-glutamyl-L-lysine + D-Alanyl-D-alanine <=> ADP + Orthophosphate + UDPMurNAc(oyl-L-Ala-D-gamma-Glu-L-Lys-D-Ala-D-Ala) (R04573, EC 6.3.2.10). Catalysed by UDP-N-acetylmuramoyl-tripeptide--D-alanyl-D-alanine ligase: murF.
- UDPMurNAc(oyl-L-Ala-D-gamma-Glu-L-Lys-D-Ala-D-Ala) <=> MurAc(oyl-L-Ala-D-gamma-Glu-L-Lys-D-Ala-D-Ala)-diphospho-undecaprenol. UDPMurNAc(oyl-L-Ala-D-gamma-Glu-L-Lys-D-Ala-D-Ala) + di-trans,poly-cis-Undecaprenyl phosphate <=> UMP + MurAc(oyl-L-Ala-D-gamma-Glu-L-Lys-D-Ala-D-Ala)-diphospho-undecaprenol (R05629, EC 2.7.8.13). Catalysed by phospho-N-acetylmuramoyl-pentapeptide-transferase: mraY.
- MurAc(oyl-L-Ala-D-gamma-Glu-L-Lys-D-Ala-D-Ala)-diphospho-undecaprenol <=> Undecaprenyl-diphospho-N-acetylmuramoyl-(N-acetylglucosamine)-L-alanyl-gamma-D-glutamyl-L-lysyl-D-alanyl-D-alanine. MurAc(oyl-L-Ala-D-gamma-Glu-L-Lys-D-Ala-D-Ala)-diphospho-undecaprenol + UDP-N-acetyl-alpha-D-glucosamine <=> Undecaprenyl-diphospho-N-acetylmuramoyl-(N-acetylglucosamine)-L-alanyl-gamma-D-glutamyl-L-lysyl-D-alanyl-D-alanine + UDP (R05662, EC 2.4.1.227). Catalysed by UDP-N-acetylglucosamine--N-acetylmuramyl-(pentapeptide) pyrophosphoryl-undecaprenol N-acetylglucosamine transferase: murG.
- XTP <=> Xanthosine 5'-phosphate. XTP + H2O <=> Xanthosine 5'-phosphate + Diphosphate (R02720, EC 3.6.1.66). Catalysed by XTP/dITP diphosphohydrolase: AU39_14975.
- Pantetheine <=> Pantetheine 4'-phosphate. ATP + Pantetheine <=> ADP + Pantetheine 4'-phosphate (R02971, EC 2.7.1.33). Catalysed by type I pantothenate kinase: AU39_20360.
- UDP-N-acetylmuramoyl-L-alanine <=> UDP-N-acetylmuramate. ATP + UDP-N-acetylmuramate + L-Alanine <=> ADP + Orthophosphate + UDP-N-acetylmuramoyl-L-alanine (R03193, EC 6.3.2.8). Catalysed by UDP-N-acetylmuramate--alanine ligase: AU39_00645.
- O-Acetyl-L-homoserine <=> L-Cystathionine. O-Acetyl-L-homoserine + L-Cysteine <=> L-Cystathionine + Acetate (R03217, EC 2.5.1.48). Catalysed by cystathionine gamma-synthase: AU39_20140.
- 3-Hydroxyphenylacetate <=> 3,4-Dihydroxyphenylacetate. 3-Hydroxyphenylacetate + Oxygen + NADH + H+ <=> 3,4-Dihydroxyphenylacetate + NAD+ + H2O (R03299, EC 1.14.14.9). Catalysed by 4-hydroxyphenylacetate 3-monooxygenase: AU39_04960; flavin reductase (NADH): hpaC.
- 2',3'-Cyclic AMP <=> 3'-AMP. 2',3'-Cyclic AMP + H2O <=> 3'-AMP (R03537, EC 3.1.4.16). Catalysed by 2',3'-cyclic-nucleotide 2'-phosphodiesterase / 3'-nucleotidase: cpdB (AU39_21580).
- 3'-AMP <=> Adenosine. 3'-AMP + H2O <=> Adenosine + Orthophosphate (R01562, EC 3.1.3.6). Catalysed by 2',3'-cyclic-nucleotide 2'-phosphodiesterase / 3'-nucleotidase: cpdB; 5'/3'-nucleotidase: surE.
- 2',3'-Cyclic UMP <=> 3'-UMP. 2',3'-Cyclic UMP + H2O <=> 3'-UMP (R03538, EC 3.1.4.16). Catalysed by 2',3'-cyclic-nucleotide 2'-phosphodiesterase / 3'-nucleotidase: cpdB.
- 3'-UMP <=> Uridine. 3'-UMP + H2O <=> Uridine + Orthophosphate (R01877, EC 3.1.3.6). Catalysed by 2',3'-cyclic-nucleotide 2'-phosphodiesterase / 3'-nucleotidase: cpdB; 5'/3'-nucleotidase: surE.
- Carbamate <=> Carbamoyl phosphate. ATP + Carbamate <=> ADP + Carbamoyl phosphate (R01395, EC 2.7.2.2, 6.3.5.5). Catalysed by carbamate kinase: AU39_02615, AU39_21795; carbamoyl-phosphate synthase large subunit: carB; carbamoyl-phosphate synthase small subunit: AU39_00325.
- L-Selenocysteine <=> L-Alanine + Hydrogen selenide. L-Selenocysteine + Reduced acceptor <=> Hydrogen selenide + L-Alanine + Acceptor (R03599, EC 4.4.1.16). Catalysed by cysteine desulfurase / selenocysteine lyase: AU39_08670.
- Hydrogen selenide <=> Selenophosphoric acid. ATP + Hydrogen selenide + H2O <=> AMP + Selenophosphoric acid + Orthophosphate (R03595, EC 2.7.9.3). Catalysed by selenide, water dikinase: AU39_09045.
- Selenophosphoric acid <=> L-Selenocysteinyl-tRNA(Sec). L-Seryl-tRNA(Sec) + Selenophosphoric acid <=> L-Selenocysteinyl-tRNA(Sec) + Orthophosphate (R08219, EC 2.9.1.1). Catalysed by L-seryl-tRNA(Ser) seleniumtransferase: AU39_18100, AU39_21695.
- Linoleate <=> Phosphatidylcholine. Phosphatidylcholine + H2O <=> 1-Acyl-sn-glycero-3-phosphocholine + Linoleate (R07064, EC 3.1.1.4). Catalysed by phospholipase A1/A2: AU39_19410.
- Glutaminyl-tRNA <=> L-Glutamine. ATP + L-Glutamine + tRNA(Gln) <=> AMP + Diphosphate + Glutaminyl-tRNA (R03652, EC 6.1.1.18). Catalysed by glutaminyl-tRNA synthetase: AU39_03350.
- Phylloquinone <=> Phylloquinol. Phylloquinone + NADH + H+ <=> Phylloquinol + NAD+ (R03816, EC 1.6.5.2). Catalysed by NAD(P)H dehydrogenase (quinone): AU39_05055; NAD(P)H dehydrogenase (quinone): AU39_21570.
- 2',3'-Cyclic CMP <=> 3'-CMP. 2',3'-Cyclic CMP + H2O <=> 3'-CMP (R03929, EC 3.1.4.16). Catalysed by 2',3'-cyclic-nucleotide 2'-phosphodiesterase / 3'-nucleotidase: cpdB.
- 3'-CMP <=> Cytidine. 3'-CMP + H2O <=> Cytidine + Orthophosphate (R02370, EC 3.1.3.6). Catalysed by 2',3'-cyclic-nucleotide 2'-phosphodiesterase / 3'-nucleotidase: cpdB; 5'/3'-nucleotidase: surE.
- 3-Hydroxyisovaleryl-CoA <=> 3-Methylcrotonyl-CoA. 3-Hydroxyisovaleryl-CoA <=> 3-Methylcrotonyl-CoA + H2O (R04137, EC 4.2.1.17). Catalysed by 3-hydroxyacyl-CoA dehydrogenase / enoyl-CoA hydratase / 3-hydroxybutyryl-CoA epimerase: fadJ; 3-hydroxyacyl-CoA dehydrogenase / enoyl-CoA hydratase / 3-hydroxybutyryl-CoA epimerase / enoyl-CoA isomerase: fadB.
- 2-Aminoethylphosphonate <=> Phosphonoacetaldehyde. 2-Aminoethylphosphonate + Pyruvate <=> Phosphonoacetaldehyde + L-Alanine (R04152, EC 2.6.1.37). Catalysed by 2-aminoethylphosphonate-pyruvate transaminase: AU39_02110.
- alpha-D-Galactosyl-(1->4)-beta-D-galactosyl-(1->4)-beta-D-glucosyl-(1<->1)-ceramide <=> Lactosylceramide. alpha-D-Galactosyl-(1->4)-beta-D-galactosyl-(1->4)-beta-D-glucosyl-(1<->1)-ceramide + H2O <=> D-Galactose + Lactosylceramide (R03618, EC 3.2.1.22). Catalysed by alpha-galactosidase: AU39_21065.
- (2S,3S)-3-Hydroxy-2-methylbutanoyl-CoA <=> 2-Methylacetoacetyl-CoA. (2S,3S)-3-Hydroxy-2-methylbutanoyl-CoA + NAD+ <=> 2-Methylacetoacetyl-CoA + NADH + H+ (R04203, EC 1.1.1.35). Catalysed by 3-hydroxyacyl-CoA dehydrogenase / enoyl-CoA hydratase / 3-hydroxybutyryl-CoA epimerase: fadJ; 3-hydroxyacyl-CoA dehydrogenase / enoyl-CoA hydratase / 3-hydroxybutyryl-CoA epimerase / enoyl-CoA isomerase: fadB.
- (2S,3S)-3-Hydroxy-2-methylbutanoyl-CoA <=> 2-Methylbut-2-enoyl-CoA. (2S,3S)-3-Hydroxy-2-methylbutanoyl-CoA <=> 2-Methylbut-2-enoyl-CoA + H2O (R04204, EC 4.2.1.17). Catalysed by 3-hydroxyacyl-CoA dehydrogenase / enoyl-CoA hydratase / 3-hydroxybutyryl-CoA epimerase: fadJ; 3-hydroxyacyl-CoA dehydrogenase / enoyl-CoA hydratase / 3-hydroxybutyryl-CoA epimerase / enoyl-CoA isomerase: fadB.
- 2-Methylbut-2-enoyl-CoA <=> (S)-2-Methylbutanoyl-CoA. (S)-2-Methylbutanoyl-CoA + Acceptor <=> 2-Methylbut-2-enoyl-CoA + Reduced acceptor (R03172, EC 1.3.8.7). Catalysed by acyl-CoA dehydrogenase: AU39_04160.
- L-Selenocysteine <=> L-Selenocystathionine. O-Phosphorylhomoserine + L-Selenocysteine <=> L-Selenocystathionine + Orthophosphate (R04944, EC 2.5.1.48). Catalysed by cystathionine gamma-synthase: AU39_20140.
- L-Selenocystathionine <=> Selenohomocysteine. L-Selenocystathionine + H2O <=> Selenohomocysteine + Ammonia + Pyruvate (R04941, EC 4.4.1.13). Catalysed by cysteine-S-conjugate beta-lyase: AU39_15280; cysteine-S-conjugate beta-lyase: AU39_07745.
- Selenohomocysteine <=> L-Selenomethionine. Selenohomocysteine + 5-Methyltetrahydropteroyltri-L-glutamate <=> L-Selenomethionine + Tetrahydropteroyltri-L-glutamate (R09365, EC 2.1.1.13, 2.1.1.14). Catalysed by 5-methyltetrahydrofolate--homocysteine methyltransferase: metH; 5-methyltetrahydropteroyltriglutamate--homocysteine methyltransferase: AU39_19450.
- L-Selenomethionine <=> Selenomethionyl-tRNA(Met). ATP + L-Selenomethionine + tRNA(Met) <=> AMP + Diphosphate + Selenomethionyl-tRNA(Met) (R04773, EC 6.1.1.10). Catalysed by methionyl-tRNA synthetase: metG (AU39_10865).
- L-Selenocysteine <=> L-Selenocystathionine. O-Succinyl-L-homoserine + L-Selenocysteine <=> L-Selenocystathionine + Succinate (R04946, EC 2.5.1.48). Catalysed by cystathionine gamma-synthase: AU39_20140.
- 2',3'-Cyclic GMP <=> Guanosine 3'-phosphate. 2',3'-Cyclic GMP + H2O <=> Guanosine 3'-phosphate (R05135, EC 3.1.4.16). Catalysed by 2',3'-cyclic-nucleotide 2'-phosphodiesterase / 3'-nucleotidase: cpdB.
- Guanosine 3'-phosphate <=> Guanosine. Guanosine 3'-phosphate + H2O <=> Guanosine + Orthophosphate (R02148, EC 3.1.3.6). Catalysed by 2',3'-cyclic-nucleotide 2'-phosphodiesterase / 3'-nucleotidase: cpdB; 5'/3'-nucleotidase: surE.
- trans-3-Chloroallyl aldehyde <=> trans-3-Chloro-2-propene-1-ol. trans-3-Chloro-2-propene-1-ol + NAD+ <=> trans-3-Chloroallyl aldehyde + NADH + H+ (R05233, EC 1.1.1.1). Catalysed by alcohol dehydrogenase: AU39_19855; S-(hydroxymethyl)glutathione dehydrogenase / alcohol dehydrogenase: AU39_07370; acetaldehyde dehydrogenase / alcohol dehydrogenase: AU39_06625; alcohol dehydrogenase, propanol-preferring: adhP.
- cis-3-Chloroallyl aldehyde <=> cis-3-Chloro-2-propene-1-ol. cis-3-Chloro-2-propene-1-ol + NAD+ <=> cis-3-Chloroallyl aldehyde + NADH + H+ (R05234, EC 1.1.1.1). Catalysed by alcohol dehydrogenase: AU39_19855; S-(hydroxymethyl)glutathione dehydrogenase / alcohol dehydrogenase: AU39_07370; acetaldehyde dehydrogenase / alcohol dehydrogenase: AU39_06625; alcohol dehydrogenase, propanol-preferring: adhP.
- Chloroacetic acid <=> Glycolate. Chloroacetic acid + H2O <=> Glycolate + Hydrochloric acid (R05287, EC 3.8.1.3). Catalysed by haloacetate dehalogenase: AU39_01605.
- cis-2-Chloro-4-carboxymethylenebut-2-en-1,4-olide <=> 2-Chloromaleylacetate. cis-2-Chloro-4-carboxymethylenebut-2-en-1,4-olide + H2O <=> 2-Chloromaleylacetate (R05511, EC 3.1.1.45). Catalysed by carboxymethylenebutenolidase: AU39_19465.
- D-Galactarate <=> 5-Dehydro-4-deoxy-D-glucarate. D-Galactarate <=> 5-Dehydro-4-deoxy-D-glucarate + H2O (R05608, EC 4.2.1.42). Catalysed by galactarate dehydratase: garD (AU39_15930); L-talarate/galactarate dehydratase: AU39_18170.
- Reduced riboflavin <=> Riboflavin. Reduced riboflavin + NADP+ <=> Riboflavin + NADPH + H+ (R05707, EC 1.5.1.41). Catalysed by NAD(P)H-flavin reductase: fre.
- Cobalt-precorrin 3 <=> Cobalt-precorrin 4. Cobalt-precorrin 3 + S-Adenosyl-L-methionine <=> Cobalt-precorrin 4 + S-Adenosyl-L-homocysteine (R05809, EC 2.1.1.131). Catalysed by precorrin-3B C17-methyltransferase / cobalt-factor III methyltransferase: cbiH.
- D-Sorbitol <=> Sorbitol 6-phosphate. Protein N(pi)-phospho-L-histidine + D-Sorbitol <=> Protein histidine + Sorbitol 6-phosphate (R05820, EC 2.7.1.198). Catalysed by glucitol/sorbitol PTS system EIIA component: AU39_13600; glucitol/sorbitol PTS system EIIB component: srlE (AU39_13595); glucitol/sorbitol PTS system EIIC component: srlA (AU39_13590).
- Sorbitol 6-phosphate <=> D-Fructose 6-phosphate. Sorbitol 6-phosphate + NAD+ <=> D-Fructose 6-phosphate + NADH + H+ (R07133, EC 1.1.1.140). Catalysed by sorbitol-6-phosphate 2-dehydrogenase: AU39_13605.
- L-Allothreonine <=> Glycine. L-Allothreonine <=> Glycine + Acetaldehyde (R06171, EC 4.1.2.48). Catalysed by threonine aldolase: AU39_04360.
- Quinate <=> 3-Dehydroquinate. Quinate + NADP+ <=> 3-Dehydroquinate + NADPH + H+ (R06846, EC 1.1.1.282). Catalysed by quinate/shikimate dehydrogenase: AU39_08735.
- 1-(1-Alkenyl)-sn-glycero-3-phosphoethanolamine <=> O-1-Alk-1-enyl-2-acyl-sn-glycero-3-phosphoethanolamine. O-1-Alk-1-enyl-2-acyl-sn-glycero-3-phosphoethanolamine + H2O <=> 1-(1-Alkenyl)-sn-glycero-3-phosphoethanolamine + Carboxylate (R07379, EC 3.1.1.4). Catalysed by phospholipase A1/A2: AU39_19410.
- (R)-Lipoate <=> Lipoyl-AMP. ATP + (R)-Lipoate <=> Diphosphate + Lipoyl-AMP (R07770, EC 6.3.1.20). Catalysed by lipoate---protein ligase: lplA.
- 4-Fluoromuconolactone <=> 2-Maleylacetate. 4-Fluoromuconolactone + H2O <=> 2-Maleylacetate + Hydrofluoric acid (R08121, EC 3.1.1.45). Catalysed by carboxymethylenebutenolidase: AU39_19465.
- FADH2 <=> FAD. FADH2 + NAD+ <=> FAD + NADH + H+ (R09748, EC 1.5.1.36). Catalysed by flavin reductase (NADH): hpaC.
- Reduced riboflavin <=> Riboflavin. Reduced riboflavin + NAD+ <=> Riboflavin + NADH + H+ (R09750, EC 1.5.1.36, 1.5.1.41). Catalysed by flavin reductase (NADH): hpaC; NAD(P)H-flavin reductase: fre.
- Linamarin <=> Acetone cyanohydrin. Linamarin + H2O <=> Acetone cyanohydrin + beta-D-Glucose (R10040, EC 3.2.1.21). Catalysed by beta-glucosidase: AU39_10925.
- Biotin sulfoxide <=> Biotin. Biotin sulfoxide + NADPH + H+ <=> Biotin + NADP+ + H2O (R10127, EC 1.-.-.-). Catalysed by biotin/methionine sulfoxide reductase: AU39_17900.
- Propane-1,2-diol <=> Hydroxyacetone. Propane-1,2-diol + NAD+ <=> Hydroxyacetone + NADH + H+ (R10717, EC 1.1.1.6). Catalysed by glycerol dehydrogenase: gldA.
- L-Allothreonine <=> L-2-Amino-3-oxobutanoic acid. L-Allothreonine + NADP+ <=> L-2-Amino-3-oxobutanoic acid + NADPH + H+ (R10851, EC 1.1.1.381). Catalysed by 3-hydroxy acid dehydrogenase / malonic semialdehyde reductase: AU39_07965.
- (S)-2-Aminobutanoate <=> 2-Oxobutanoate. (S)-2-Aminobutanoate + 2-Oxoglutarate <=> 2-Oxobutanoate + L-Glutamate (R10991, EC 2.6.1.42). Catalysed by branched-chain amino acid aminotransferase: AU39_19160.
- (S)-2-Aminobutanoate <=> gamma-L-Glutamyl-L-2-aminobutyrate. ATP + L-Glutamate + (S)-2-Aminobutanoate <=> ADP + Orthophosphate + gamma-L-Glutamyl-L-2-aminobutyrate (R10993, EC 6.3.2.2). Catalysed by glutamate---cysteine ligase: AU39_13520.
- gamma-L-Glutamyl-L-2-aminobutyrate <=> Ophthalmate. ATP + gamma-L-Glutamyl-L-2-aminobutyrate + Glycine <=> ADP + Orthophosphate + Ophthalmate (R10994, EC 6.3.2.3). Catalysed by glutathione synthase: AU39_14935.
- (R)-Lipoate <=> Enzyme N6-(lipoyl)lysine. ATP + (R)-Lipoate + [Lipoyl-carrier protein]-L-lysine <=> Protein N6-(lipoyl)lysine + AMP + Diphosphate (R11143, EC 6.3.1.20). Catalysed by lipoate---protein ligase: lplA.
- H. pylori KDO2-lipid IVA <=> Stearoyl-KDO2-lipid IVA. Octadecanoyl-[acyl-carrier protein] + H. pylori KDO2-lipid IVA <=> Stearoyl-KDO2-lipid IVA + Acyl-carrier protein (R12193, EC 2.3.1.-). Catalysed by Kdo2-lipid IVA lauroyltransferase/acyltransferase: AU39_09805.
- Acyl-[acyl-carrier protein] <=> Acyl phosphate. Acyl-[acyl-carrier protein] + Orthophosphate <=> Acyl phosphate + Acyl-carrier protein (R12240, EC 2.3.1.274). Catalysed by phosphate acyltransferase: AU39_09620.
- (R)-Lipoate <=> Lipoylprotein. ATP + (R)-Lipoate + Glycine cleavage system H <=> Lipoylprotein + AMP + Diphosphate (R12433, EC 6.3.1.20). Catalysed by lipoate---protein ligase: lplA.
- Dihydrolipoate <=> Dihydrolipoyl-AMP. ATP + Dihydrolipoate <=> Dihydrolipoyl-AMP + Diphosphate (R12434). Catalysed by lipoate---protein ligase: lplA.
- Daidzin <=> Daidzein. Daidzin + H2O <=> Daidzein + beta-D-Glucose (R13051, EC 3.2.1.21). Catalysed by beta-glucosidase: AU39_10925.
- Acyl-[acyl-carrier protein] + Malonyl-[acyl-carrier protein] <=> 3-Oxoacyl-[acyl-carrier protein] + CO2 + Acyl-carrier protein (R02768, EC 2.3.1.179, 2.3.1.41). Catalysed by 3-oxoacyl-[acyl-carrier-protein] synthase I: AU39_11950; 3-oxoacyl-[acyl-carrier-protein] synthase II: AU39_09595.

Other genes on the map:
- AU39_23370: cyd operon protein YbgT [K00424; EC 7.1.1.7]
- AU39_19010: F-type H+-transporting ATPase subunit a [K02108]
- AU39_19000: F-type H+-transporting ATPase subunit b [K02109]
- AU39_19005: F-type H+-transporting ATPase subunit c [K02110]
- AU39_18990: ATP synthase subunit alpha [K02111; EC 7.1.2.2, 7.2.2.1]
- AU39_18980: ATP synthase subunit beta [K02112; EC 7.1.2.2, 7.2.2.1]
- AU39_18995: F-type H+-transporting ATPase subunit delta [K02113]
- atpC (AU39_18975): F-type H+-transporting ATPase subunit epsilon [K02114]
- AU39_18985: F-type H+-transporting ATPase subunit gamma [K02115]
- AU39_02160: cytochrome o ubiquinol oxidase subunit III [K02299]
- AU39_02155: cytochrome o ubiquinol oxidase subunit IV [K02300]
- AU39_14340: fucose isomerase [K02431; EC 5.1.3.29]
- nagB (AU39_03340): glucosamine-6-phosphate deaminase [K02564; EC 3.5.99.6]
- AU39_18280: UDP-D-galactose:(glucosyl)LPS alpha-1,6-D-galactosyltransferase [K02840; EC 2.4.1.-]
- AU39_18245: ADP-heptose--LPS heptosyltransferase [K02841; EC 2.4.99.23]
- AU39_18240: ADP-heptose--LPS heptosyltransferase [K02843; EC 2.4.99.24]
- AU39_18295: UDP-glucose:(heptosyl)LPS alpha-1,3-glucosyltransferase [K02844; EC 2.4.1.-]
- AU39_18250: O-antigen ligase [K02847; EC 2.4.99.26]
- AU39_18290: heptose kinase [K02848; EC 2.7.1.235]
- AU39_18300: lipopolysaccharide core heptosyltransferase RfaQ [K02849; EC 2.4.99.25]
- AU39_18265: heptose II phosphotransferase [K02850; EC 2.7.1.-]
- AU39_18275: lipopolysaccharide 1,3-galactosyltransferase [K03278; EC 2.4.1.44]
- AU39_18270: lipopolysaccharide 1,2-glucosyltransferase [K03279; EC 2.4.1.58]
- AU39_18255: lipopolysaccharide 1,2-N-acetylglucosaminetransferase [K03280; EC 2.4.1.56]
- AU39_18780: trimethylamine N-oxide reductase cytochrome c-type subunit [K03532]
- torD (AU39_18770): molecular chaperone TorD [K03533]
- AU39_00610: cell division protein FtsI [K03587; EC 3.4.16.4]
- AU39_06175: peptidoglycan synthase [K03587; EC 3.4.16.4]
- mtgA (AU39_16290): monofunctional biosynthetic peptidoglycan transglycosylase [K03814; EC 2.4.99.28]
- AU39_09525: NADH dehydrogenase [K03885; EC 1.6.5.9]
- mrcB (AU39_00970): penicillin-binding protein 1B [K05365; EC 2.4.99.28, 3.4.16.4]
- mrcA (AU39_17130): penicillin-binding protein 1A [K05366; EC 2.4.99.28, 3.4.16.4]
- AU39_12735: penicillin-binding protein 1C [K05367; EC 2.4.99.28]
- AU39_03115: penicillin-binding protein 2 [K05515; EC 3.4.16.4]
- AU39_05650: penicillin-binding protein 2 [K05515; EC 3.4.16.4]
- AU39_03100: D-alanyl-D-alanine carboxypeptidase [K07258; EC 3.4.16.4]
- AU39_04195: peptidase M15 [K07258; EC 3.4.16.4]
- AU39_10405: D-alanyl-D-alanine carboxypeptidase [K07258; EC 3.4.16.4]
- AU39_16160: D-alanyl-D-alanine carboxypeptidase [K07259; EC 3.4.16.4, 3.4.21.-]
- AU39_19710: alpha-glucosidase [K15922; EC 3.2.1.199]
- AU39_12475: serine hydrolase [K21469; EC 3.4.16.4]
- AU39_23530: hypothetical protein [K22501; EC 7.1.1.7]
- AU39_16020: 2-(all-trans-polyprenyl)phenol 6-hydroxylase (prephenate) accessory factor UbiT [K24843]

Modules complete in this genome:
- Valine/isoleucine biosynthesis, pyruvate => valine / 2-oxobutanoate => isoleucine (M00019)
- Serine biosynthesis, glycerate-3P => serine (M00020)
- Cysteine biosynthesis, serine => cysteine (M00021)
- Shikimate pathway, phosphoenolpyruvate + erythrose-4P => chorismate (M00022)
- Tryptophan biosynthesis, chorismate => tryptophan (M00023)
- Phenylalanine biosynthesis, chorismate => phenylpyruvate => phenylalanine (M00024)
- Tyrosine biosynthesis, chorismate => HPP => tyrosine (M00025)
- Riboflavin biosynthesis, plants and bacteria, GTP => riboflavin/FMN/FAD (M00125)
- Tetrahydrofolate biosynthesis, GTP => THF (M00126)
- Fumarate reductase, prokaryotes (M00150)
- C10-C20 isoprenoid biosynthesis, bacteria (M00364)
- Histidine biosynthesis, PRPP => histidine (M00026)
- Ornithine biosynthesis, glutamate => ornithine (M00028)
- Thiamine biosynthesis, prokaryotes, AIR (+ DXP/tyrosine) => TMP/TPP (M00127)
- De novo purine biosynthesis, PRPP + glutamine => IMP (M00048)
- Adenine ribonucleotide biosynthesis, IMP => ADP,ATP (M00049)
- Guanine ribonucleotide biosynthesis, IMP => GDP,GTP (M00050)
- De novo pyrimidine biosynthesis, glutamine (+ PRPP) => UMP (M00051)
- Pyrimidine ribonucleotide biosynthesis, UMP => UDP/UTP,CDP/CTP (M00052)
- Deoxyribonucleotide biosynthesis, ADP/GDP/CDP/UDP => dATP/dGTP/dCTP/dUTP (M00053)
- beta-Oxidation, acyl-CoA synthesis (M00086)
- Polyamine biosynthesis, arginine => agmatine => putrescine => spermidine (M00133)
- KDO2-lipid A biosynthesis, Raetz pathway, LpxL-LpxM type (M00060)
- Glucuronate degradation, glucuronate => pyruvate + glyceraldehyde-3P (M00061)
- CMP-KDO biosynthesis, ribulose-5P => CMP-KDO (M00063)
- ADP-LDmanHep biosynthesis, sedoheptulose-7P => ADP-LDmanHep (M00064)
- Cytochrome bd ubiquinol oxidase (M00153)
- Histidine degradation, histidine => N-formiminoglutamate => glutamate (M00045)
- NADH:quinone oxidoreductase, prokaryotes (M00144)
- Succinate dehydrogenase, prokaryotes (M00149)
- Citrate cycle, first carbon oxidation, oxaloacetate => 2-oxoglutarate (M00010)
- Citrate cycle, second carbon oxidation, 2-oxoglutarate => oxaloacetate (M00011)
- Glyoxylate cycle (M00012)
- Glycolysis, core module involving three-carbon compounds (M00002)
- Gluconeogenesis, oxaloacetate => fructose-6P (M00003)
- Pentose phosphate pathway (Pentose phosphate cycle) (M00004)
- PRPP biosynthesis, ribose-5P => PRPP (M00005)
- Pentose phosphate pathway, oxidative phase, glucose-6P => ribulose-5P (M00006)
- Glycolysis (Embden-Meyerhof pathway), glucose => pyruvate (M00001)
- NAD biosynthesis, aspartate => quinolinate => NAD (M00115)
- Menaquinone biosynthesis, chorismate (+ polyprenyl-PP) => menaquinol (M00116)
- Ubiquinone biosynthesis, prokaryotes, chorismate (+ polyprenyl-PP) => ubiquinol (M00117)
- Glutathione biosynthesis, glutamate => glutathione (M00118)
- Pantothenate biosynthesis, valine/L-aspartate => pantothenate (M00119)
- Pentose phosphate pathway, non-oxidative phase, fructose-6P => ribose-5P (M00007)
- Entner-Doudoroff pathway, glucose-6P => glyceraldehyde-3P + pyruvate (M00008)
- Citrate cycle (TCA cycle, Krebs cycle) (M00009)
- Proline biosynthesis, glutamate => proline (M00015)
- Lysine biosynthesis, succinyl-DAP pathway, aspartate => lysine (M00016)
- Methionine biosynthesis, aspartate => homoserine => methionine (M00017)
- Threonine biosynthesis, aspartate => homoserine => threonine (M00018)
- Coenzyme A biosynthesis, pantothenate => CoA (M00120)
- Heme biosynthesis, plants and bacteria, glutamate => heme (M00121)
- Cobalamin biosynthesis, cobyrinate a,c-diamide => cobalamin (M00122)
- Biotin biosynthesis, pimeloyl-ACP/CoA => biotin (M00123)
- Pyridoxal phosphate biosynthesis, erythrose-4P => pyridoxal-P (M00124)
- C5 isoprenoid biosynthesis, non-mevalonate pathway (M00096)
- Assimilatory sulfate reduction, sulfate => H2S (M00176)
- Homoprotocatechuate degradation, homoprotocatechuate => 2-oxohept-3-enedioate (M00533)
- UDP-Glc biosynthesis, Glc => UDP-Glc (M00549)
- Ascorbate degradation, ascorbate => D-xylulose-5P (M00550)
- Galactonate degradation, De Ley-Doudoroff pathway, galactonate => glycerate-3P (M00552)
- Glycine cleavage system (M00621)
- Galactose degradation, Leloir pathway, galactose => alpha-D-glucose-1P (M00632)
- Und-P-alpha-L-Ara4N biosynthesis, UDP-Glc => UDP-L-Ara4FN => Und-P-alpha-L-Ara4N (M00761)
- Cytochrome o ubiquinol oxidase (M00417)
- UDP-Gal biosynthesis, Gal => UDP-Gal (M00554)
- Dissimilatory nitrate reduction, nitrate => ammonia (M00530)
- Trehalose biosynthesis, D-glucose-1P => trehalose (M00565)
- Isoleucine biosynthesis, threonine => 2-oxobutanoate => isoleucine (M00570)
- Pimeloyl-ACP biosynthesis, BioC-BioH pathway, malonyl-ACP => pimeloyl-ACP (M00572)
- F-type ATPase, prokaryotes and chloroplasts (M00157)
- Phosphate acetyltransferase-acetate kinase pathway, acetyl-CoA => acetate (M00579)
- Leucine biosynthesis, 2-oxoisovalerate => 2-oxoisocaproate (M00432)
- Fatty acid biosynthesis, initiation (M00082)
- Fatty acid biosynthesis, elongation (M00083)
- CAM (Crassulacean acid metabolism), dark (M00168)
- Pyruvate oxidation, pyruvate => acetyl-CoA (M00307)
- beta-Oxidation (M00087)
- Phosphatidylethanolamine (PE) biosynthesis, PA => PS => PE (M00093)
- Arginine biosynthesis, ornithine => arginine (M00844)
- Siroheme biosynthesis, glutamyl-tRNA => siroheme (M00846)
- Glycogen degradation, glycogen => glucose-6P (M00855)
- dTDP-L-Rha biosynthesis, Glc-1P => dTDP-L-Rha (M00793)
- Glycogen biosynthesis, glucose-1P => glycogen/starch (M00854)
- Arginine succinyltransferase pathway, arginine => glutamate (M00879)
- Lipoic acid biosynthesis, plants and bacteria, octanoyl-ACP => dihydrolipoyl-E2/H (M00881)
- Molybdenum cofactor biosynthesis, GTP => molybdenum cofactor (M00880)
- Pyrimidine deoxyribonucleotide biosynthesis, UDP => dTTP (M00938)
- Proline degradation, proline => glutamate (M00970)
- Lysine degradation, bacteria, L-lysine => succinate (M00956)
- UDP-GlcNAc biosynthesis, prokaryotes, Fru-6P => UDP-GlcNAc (M00909)
- Thiamine salvage pathway, HMP/HET => TMP (M00899)
- Ubiquinone biosynthesis, O2-independent, prokaryotes, chorismate (+ polyprenyl-PP) => ubiquinol (M00989)
- UDP-MurNAc biosynthesis, Fru-6P => UDP-MurNAc (M00995)
- GDP-L-Fuc biosynthesis, GDP-Man => GDP-L-Fuc (M01016)
- CDP-Tyv biosynthesis, Glc-1P => CDP-Par => CDP-Tyv (M01029)
- PreQ1 biosynthesis, GTP => 7-Aminomethyl-7-deazaguanine (M00988)
- Sulfoquinovose degradation, sulfoglycolytic Embden-Meyerhof pathway, beta-sulfoquinovose => (S)-DHPS (M01049)
- UDP-ManNAcA biosynthesis, UDP-GlcNAc => UDP-ManNAcA (M01014)
- dTDP-D-Fuc4NAc biosynthesis, Glc-1P => dTDP-D-Fuc4NAc (M01025)
- Methylcitrate cycle (M00982)
- GDP-Man biosynthesis, Fru-6P => GDP-Man (M01000)

Related pathways:
- Glycolysis / Gluconeogenesis; Citrate cycle (TCA cycle); Pentose phosphate pathway; Pentose and glucuronate interconversions; Fructose and mannose metabolism; Galactose metabolism; Ascorbate and aldarate metabolism; Fatty acid biosynthesis; Fatty acid degradation; Ubiquinone and other terpenoid-quinone biosynthesis; Oxidative phosphorylation; Arginine biosynthesis; Purine metabolism; Pyrimidine metabolism; Alanine, aspartate and glutamate metabolism; Glycine, serine and threonine metabolism; Monobactam biosynthesis; Cysteine and methionine metabolism; Valine, leucine and isoleucine degradation; Valine, leucine and isoleucine biosynthesis; Lysine biosynthesis; Lysine degradation; Arginine and proline metabolism; Carbapenem biosynthesis; Histidine metabolism; Tyrosine metabolism; Phenylalanine metabolism; Chlorocyclohexane and chlorobenzene degradation; Benzoate degradation; Fluorobenzoate degradation; Tryptophan metabolism; Phenylalanine, tyrosine and tryptophan biosynthesis; Novobiocin biosynthesis; beta-Alanine metabolism; Taurine and hypotaurine metabolism; Phosphonate and phosphinate metabolism; Selenocompound metabolism; Cyanoamino acid metabolism; D-Amino acid metabolism; Glutathione metabolism; Starch and sucrose metabolism; Amino sugar and nucleotide sugar metabolism; Streptomycin biosynthesis; Polyketide sugar unit biosynthesis; Acarbose and validamycin biosynthesis; Lipopolysaccharide biosynthesis; O-Antigen nucleotide sugar biosynthesis; O-Antigen repeat unit biosynthesis; Exopolysaccharide biosynthesis; Peptidoglycan biosynthesis; Teichoic acid biosynthesis; Glycerolipid metabolism; Inositol phosphate metabolism; Glycerophospholipid metabolism; Ether lipid metabolism; alpha-Linolenic acid metabolism; Sphingolipid metabolism; Pyruvate metabolism; Toluene degradation; Chloroalkane and chloroalkene degradation; Naphthalene degradation; Aminobenzoate degradation; Glyoxylate and dicarboxylate metabolism; Nitrotoluene degradation; Propanoate metabolism; Styrene degradation; Butanoate metabolism; C5-Branched dibasic acid metabolism; One carbon pool by folate; Methane metabolism; Carbon fixation by Calvin cycle; Other carbon fixation pathways; Thiamine metabolism; Riboflavin metabolism; Vitamin B6 metabolism; Nicotinate and nicotinamide metabolism; Pantothenate and CoA biosynthesis; Biotin metabolism; Lipoic acid metabolism; Folate biosynthesis; Porphyrin metabolism; Terpenoid backbone biosynthesis; Pinene, camphor and geraniol degradation; Nitrogen metabolism; Sulfur metabolism; Caprolactam degradation; Degradation of flavonoids; Biosynthesis of various plant secondary metabolites; Biosynthesis of unsaturated fatty acids; Biosynthesis of siderophore group nonribosomal peptides
